Terpenoid backbone biosynthesis - Rhizobium sp. 11515TR
KEGG pathway rhr00900
Organism: Rhizobium sp. 11515TR (Prokaryotes > Bacteria > Alphaproteobacteria > Rhizobium)
Projected from a reference pathway through KEGG orthologs, so not all of it need apply to this organism.
Class: Metabolism > Metabolism of terpenoids and polyketides

C5 isoprenoid biosynthesis, non-mevalonate pathway (module M00096, complete in this genome)
1) D-Glyceraldehyde 3-phosphate + Pyruvate <=> 1-Deoxy-D-xylulose 5-phosphate. Pyruvate + D-Glyceraldehyde 3-phosphate <=> 1-Deoxy-D-xylulose 5-phosphate + CO2 (R05636, EC 2.2.1.7). Catalysed by 1-deoxy-D-xylulose-5-phosphate synthase: CKA34_07545.
2) 1-Deoxy-D-xylulose 5-phosphate => 2-C-Methyl-D-erythritol 4-phosphate. 2-C-Methyl-D-erythritol 4-phosphate + NADP+ <=> 1-Deoxy-D-xylulose 5-phosphate + NADPH + H+ (R05688, EC 1.1.1.267). Catalysed by 1-deoxy-D-xylulose-5-phosphate reductoisomerase: CKA34_19475.
3) 2-C-Methyl-D-erythritol 4-phosphate => 4-(Cytidine 5'-diphospho)-2-C-methyl-D-erythritol. 2-C-Methyl-D-erythritol 4-phosphate + CTP <=> 4-(Cytidine 5'-diphospho)-2-C-methyl-D-erythritol + Diphosphate (R05633, EC 2.7.7.60). Catalysed by 2-C-methyl-D-erythritol 4-phosphate cytidylyltransferase / 2-C-methyl-D-erythritol 2,4-cyclodiphosphate synthase: ispDF (CKA34_12105).
4) 4-(Cytidine 5'-diphospho)-2-C-methyl-D-erythritol => 2-Phospho-4-(cytidine 5'-diphospho)-2-C-methyl-D-erythritol. 4-(Cytidine 5'-diphospho)-2-C-methyl-D-erythritol + ATP <=> 2-Phospho-4-(cytidine 5'-diphospho)-2-C-methyl-D-erythritol + ADP (R05634, EC 2.7.1.148). Catalysed by 4-diphosphocytidyl-2-C-methyl-D-erythritol kinase: CKA34_07310.
5) 2-Phospho-4-(cytidine 5'-diphospho)-2-C-methyl-D-erythritol => 2-C-Methyl-D-erythritol 2,4-cyclodiphosphate. 2-Phospho-4-(cytidine 5'-diphospho)-2-C-methyl-D-erythritol <=> 2-C-Methyl-D-erythritol 2,4-cyclodiphosphate + CMP (R05637, EC 4.6.1.12). Catalysed by 2-C-methyl-D-erythritol 4-phosphate cytidylyltransferase / 2-C-methyl-D-erythritol 2,4-cyclodiphosphate synthase: ispDF.
6) 2-C-Methyl-D-erythritol 2,4-cyclodiphosphate => 1-Hydroxy-2-methyl-2-butenyl 4-diphosphate. 2-C-Methyl-D-erythritol 2,4-cyclodiphosphate + 2 Reduced ferredoxin <=> 1-Hydroxy-2-methyl-2-butenyl 4-diphosphate + H2O + 2 Oxidized ferredoxin (R08689, EC 1.17.7.1). Catalysed by (E)-4-hydroxy-3-methylbut-2-enyl-diphosphate synthase: CKA34_01295. Alternatively: 1-Hydroxy-2-methyl-2-butenyl 4-diphosphate + H2O + Oxidized flavodoxin <=> 2-C-Methyl-D-erythritol 2,4-cyclodiphosphate + Reduced flavodoxin (R10859, EC 1.17.7.3). Catalysed by (E)-4-hydroxy-3-methylbut-2-enyl-diphosphate synthase: CKA34_01295.
7) 1-Hydroxy-2-methyl-2-butenyl 4-diphosphate => Isopentenyl diphosphate. 1-Hydroxy-2-methyl-2-butenyl 4-diphosphate + 2 Reduced ferredoxin + 2 H+ <=> Isopentenyl diphosphate + 2 Oxidized ferredoxin + H2O (R05884, EC 1.17.7.4). Catalysed by 4-hydroxy-3-methylbut-2-en-1-yl diphosphate reductase: ispH (CKA34_07720).
8) Isopentenyl diphosphate <=> Dimethylallyl diphosphate (R01123, EC 5.3.3.2). Catalysed by isopentenyl-diphosphate Delta-isomerase: CKA34_05780.

C10-C20 isoprenoid biosynthesis, bacteria (module M00364, complete in this genome)
1) Dimethylallyl diphosphate + Isopentenyl diphosphate => Geranyl diphosphate. Dimethylallyl diphosphate + Isopentenyl diphosphate <=> Diphosphate + Geranyl diphosphate (R01658, EC 2.5.1.1). Catalysed by farnesyl diphosphate synthase: CKA34_01285.
2) Geranyl diphosphate + Isopentenyl diphosphate => trans,trans-Farnesyl diphosphate. Geranyl diphosphate + Isopentenyl diphosphate <=> Diphosphate + trans,trans-Farnesyl diphosphate (R02003, EC 2.5.1.10). Catalysed by farnesyl diphosphate synthase: CKA34_01285.
3) trans,trans-Farnesyl diphosphate + Isopentenyl diphosphate => Geranylgeranyl diphosphate. Reaction R02061. No gene is listed for this step.

Further reactions
  Acetyl-CoA <=> Acetoacetyl-CoA. 2 Acetyl-CoA <=> CoA + Acetoacetyl-CoA (R00238, EC 2.3.1.9). Catalysed by acetyl-CoA C-acetyltransferase: CKA34_00835, CKA34_01260, CKA34_06145, CKA34_29715.
  1-Hydroxy-2-methyl-2-butenyl 4-diphosphate => Dimethylallyl diphosphate. Dimethylallyl diphosphate + 2 Oxidized ferredoxin + H2O <=> 1-Hydroxy-2-methyl-2-butenyl 4-diphosphate + 2 Reduced ferredoxin + 2 H+ (R08210, EC 1.17.7.4). Catalysed by 4-hydroxy-3-methylbut-2-en-1-yl diphosphate reductase: ispH.
  trans,trans-Farnesyl diphosphate => di-trans,poly-cis-Undecaprenyl diphosphate. trans,trans-Farnesyl diphosphate + 8 Isopentenyl diphosphate <=> di-trans,poly-cis-Undecaprenyl diphosphate + 8 Diphosphate (R06447, EC 2.5.1.31). Catalysed by undecaprenyl diphosphate synthase: CKA34_11960.
  trans,trans-Farnesyl diphosphate => all-trans-Octaprenyl diphosphate. trans,trans-Farnesyl diphosphate + 5 Isopentenyl diphosphate <=> all-trans-Octaprenyl diphosphate + 5 Diphosphate (R09248, EC 2.5.1.90). Catalysed by octaprenyl-diphosphate synthase: CKA34_07320.

Modules complete in this genome
  C10-C20 isoprenoid biosynthesis, bacteria (M00364)
  C5 isoprenoid biosynthesis, non-mevalonate pathway (M00096)
